Reactions with no subsystem in Escherichia coli
Subsystem of Escherichia_coli_iCH360 (marco-corrao/metabolic_modelling), a genome-scale metabolic model of Escherichia coli. It holds 2 reactions and 4 genes.

1. Glutaredoxin reductase (GRXR), EC 1.8.4.2
   Glutaredoxin (oxidized) + 2 Reduced glutathione -> Glutaredoxin (reduced) + Oxidized glutathione  (cytosol)
   Genes: grxB or grxC or grxD or grxA

2. Reduced Biomass from iML1515 (RBIO)
   0.002278 Dihydroxyacetone phosphate [cytosol] + 0.253687 L-Threonine [cytosol] + 0.0667 Phosphoenolpyruvate [cytosol] + 0.139028 Glycerol 3-phosphate [cytosol] + 0.35482 L-Serine [cytosol] + 0.160525 CTP [cytosol] + 0.094488 Acetyl-CoA [cytosol] + 0.295792 L-Arginine [cytosol] + 0.243909 L-Aspartate [cytosol] + 0.191737 H+ [periplasm] + 0.153686 L-Methionine [cytosol] + 0.015068 Ammonium [cytosol] + 0.150428 Cis-hexadec-9-enoyl-[acyl-carrier protein] (n-C16:1) [cytosol] + 0.137896 L-Tyrosine [cytosol] + 0.092156 L-Cysteine [cytosol] + 0.056843 L-Tryptophan [cytosol] + 0.343161 L-Lysine [cytosol] + 76.2341 ATP [cytosol] + 0.026166 DTTP [cytosol] + 0.027017 DCTP [cytosol] + 0.039358 D-Ribulose 5-phosphate [cytosol] + 0.238592 UTP [cytosol] + 0.026166 DATP [cytosol] + 0.19646 L-Glutamate [cytosol] + 0.002278 Fumarate [cytosol] + 0.290529 L-Isoleucine [cytosol] + 0.357648 L-Glutamine [cytosol] + 0.583159 L-Alanine [cytosol] + 0.185265 L-Phenylalanine [cytosol] + 0.000576 5,10-Methylenetetrahydrofolate [cytosol] + 70.3747 H2O [cytosol] + 0.612638 Glycine [cytosol] + 0.094488 D-Fructose 6-phosphate [cytosol] + 0.002278 5-Phospho-alpha-D-ribose 1-diphosphate [cytosol] + 0.094738 L-Histidine [cytosol] + 0.004338 Sulfate [cytosol] + 0.215319 GTP [cytosol] + 0.028587 NADPH [cytosol] + 0.423162 L-Valine [cytosol] + 0.221055 L-Proline [cytosol] + 0.241055 L-Asparagine [cytosol] + 0.450531 L-Leucine [cytosol] + 0.027017 DGTP [cytosol] + 0.127628 Palmitoyl-ACP (n-C16:0ACP) [cytosol] + 0.077824 (R)-3-Hydroxytetradecanoyl-[acyl-carrier protein] [cytosol] + 0.000576 3-Methyl-2-oxobutanoate [cytosol] + 0.027788 Meso-2,6-Diaminoheptanedioate [cytosol] -> 0.038912 Acetate [cytosol] + 75.9645 H+ [cytosol] + 0.047244 UMP [cytosol] + 76.0532 ADP [cytosol] + 75.8343 Phosphate [cytosol] + 0.000576 5,6,7,8-Tetrahydrofolate [cytosol] + 1.05534 Diphosphate [cytosol] + 0.028587 NADP+ [cytosol] + 0.002278 Succinate [cytosol] + 0.027017 CDP [cytosol] + 0.002854 AMP [cytosol] + 0.000669 Formate [cytosol] + 0.094488 CoA [cytosol] + 0.047244 UDP [cytosol] + 0.142458 CO2 [cytosol] + 0.35588 Acyl carrier protein [cytosol]